pyruvate fermentation to acetate II in Intestinibacter bartlettii DSM 16795
Subsystem of Generated by homology with MetaCyc database (JunGeng/Microbiota-D3), a genome-scale metabolic model of Intestinibacter bartlettii DSM 16795. It holds 3 reactions and 3 genes.

reaction | equation | compartment | EC | gene rule | PMID
ACETATEKIN-RXN: acetate kinase | acetate + ATP <=> acetyl phosphate + ADP | system | 2.7.2.1 | NQ514_RS06225 [WP_007287363.1] | -
PHOSACETYLTRANS-RXN: phosphate acetyltransferase;phosphotransacetylase | acetyl-CoA + phosphate <=> acetyl phosphate + CoA | system | 2.3.1.8 | pduL [WP_007287926.1] | -
PYRUVDEH-RXN: pyruvate dehydrogenase | CoA + NAD+ + pyruvate => acetyl-CoA + CO2 + NADH | system | - | lpdA [WP_007286363.1] | -